One subsystem of Path2Models BMID000000141479, a genome-scale metabolic model of Helicobacter pylori (strain J99 / ATCC 700824): 5 reactions and 5 genes.
The model assigns no subsystems; reactions are grouped by the KEGG pathway of their KEGG reaction, so a group may be only a fragment of its pathway. Arrows are two-way because the pipeline did not curate directions.

- 2 H(+) + 2 hydrogen peroxide + 2 superoxide + Cinnavalininate <=> 2 3-hydroxyanthranilate + 4 dioxygen in the intracellular. R02670 (EC 1.11.1.21, 1.11.1.6), encoded by jhp0437 or jhp0809.
- dioxygen + L-tryptophan zwitterion <=> CO(2) + H2O + indole-3-acetamide in the intracellular. L-tryptophan:oxygen 2-oxidoreductase (decarboxylating) (EC 1.13.12.3), no gene assigned.
- H2O + indole-3-acetamide <=> NH4(+) + indole-3-acetate in the intracellular. Indole-3-acetamide amidohydrolase (EC 3.5.1.4), encoded by jhp0279 or MetaCyc_GJB9_288_MONOMER.
- indole-3-acetamide <=> indole-3-acetonitrile + H2O in the intracellular. Indole-3-acetamide hydro-lyase (EC 4.2.1.84), encoded by MetaCyc_GJB9_303_MONOMER.
- H2O + quinolinate(2-) <=> cis,cis-2-amino-3-(3-oxoprop-1-enyl)but-2-enedioate in the intracellular. R04293, no gene assigned.

Subsystem: Tryptophan metabolism